Pyrimidine metabolism in Yarrowia lipolytica
Subsystem of v4.1.2 (Halion1/dFBA-Y.lipo), a genome-scale metabolic model of Yarrowia lipolytica. It holds 77 reactions and 29 genes.

1. ATPase, cytosolic (y000227), EC 3.6.1.5, 3.6.3.6
   ATP [cytoplasm] + H2O [cytoplasm] -> ADP [cytoplasm] + H+ [extracellular] + phosphate [cytoplasm]
   Genes: YALI0B22066g
   Evidence: PMID 10409709
   Note: Reaction included due to orthology and bidirectional BLAST with S. cerevisiae gene, added by getModelFromHomology, manual curated grRules

2. carbamoyl-phosphate synthase (glutamine-hydrolysing) (y000250), EC 2.1.3.2, 6.3.5.5
   2 ATP + bicarbonate + H2O + L-glutamine -> 2 ADP + carbamoyl phosphate + 2 H+ + L-glutamate + phosphate  (cytoplasm)
   Genes: YALI0E09493g or (YALI0C23969g and YALI0D07370g)
   Note: Reaction included due to orthology and bidirectional BLAST with S. cerevisiae gene, added by getModelFromHomology, manual curated grRules

3. aspartate carbamoyltransferase (y000214), EC 2.1.3.2, 6.3.5.5
   carbamoyl phosphate + L-aspartate -> H+ + N-carbamoyl-L-aspartate + phosphate  (cytoplasm)
   Genes: YALI0C23969g or YALI0D07370g or YALI0E09493g
   Note: Reaction included due to bidirectional BLAST with S. cerevisiae gene, added by getModelFromHomology

4. dihydroorotase (y000349), EC 3.5.2.3
   (S)-dihydroorotate + H2O <-> H+ + N-carbamoyl-L-aspartate  (cytoplasm)
   Genes: YALI0F22781g
   Evidence: PMID 2897615
   Note: Reaction included due to orthology and bidirectional BLAST with S. cerevisiae gene, added by getModelFromHomology

5. cytidine deaminase (y000314), EC 3.5.4.5
   cytidine + H+ + H2O -> ammonium + uridine  (cytoplasm)
   Genes: YALI0D17072g
   Note: Reaction included due to orthology with S. cerevisiae gene, added by getModelFromHomology

6. uridine kinase (ATP:uridine) (y001077), EC 2.7.1.48
   ATP + uridine -> ADP + H+ + UMP  (cytoplasm)
   Genes: YALI0E31009g
   Note: Reaction included due to orthology and bidirectional BLAST with S. cerevisiae gene, added by getModelFromHomology

7. UMP kinase (y001072), EC 2.7.4.14
   ATP + UMP -> ADP + UDP  (cytoplasm)
   Genes: YALI0F09339g
   Note: Reaction included due to orthology and bidirectional BLAST with S. cerevisiae gene, added by getModelFromHomology

8. UTP:uridine 5'-phosphotransferase (y200025), EC 2.7.1.48
   uridine + UTP <-> H+ + UDP + UMP  (cytoplasm)
   Genes: YALI0E31009g
   Note: Reaction curated by previous model reconstruction (iNL895, iYL619_PCP, etc.)

9. ITP:uridine 5'-phosphotransferase (y200026), EC 2.7.1.48
   ITP + uridine <-> H+ + IDP + UMP  (cytoplasm)
   Genes: YALI0E31009g
   Note: Reaction curated by previous model reconstruction (iNL895, iYL619_PCP, etc.)

10. nucleoside diphosphatase (y000793), EC 3.6.1.5
   H2O + IDP -> H+ + IMP + phosphate  (cytoplasm)
   Genes: YALI0C19712g
   Note: Reaction included due to orthology and bidirectional BLAST with S. cerevisiae gene, added by getModelFromHomology

11. nucleoside diphosphate kinase (y000801), EC 2.7.4.6
   ATP + IDP -> ADP + ITP  (cytoplasm)
   Genes: YALI0F09229g
   Note: Reaction included due to orthology with S. cerevisiae gene, added by getModelFromHomology

12. nucleoside triphosphatase (y000807), EC 3.6.1.5
   H2O + ITP -> H+ + IDP + phosphate  (cytoplasm)
   Genes: YALI0C19712g
   Note: Reaction included due to orthology and bidirectional BLAST with S. cerevisiae gene, added by getModelFromHomology

13. ITP:cytidine 5'-phosphotransferase (y200024), EC 2.7.1.48
   cytidine + ITP <-> CMP + H+ + IDP  (cytoplasm)
   Genes: YALI0E31009g
   Note: Reaction curated by previous model reconstruction (iNL895, iYL619_PCP, etc.)

14. dATP:uridine 5'-phosphotransferase (y200028), EC 2.7.1.48
   dATP + uridine <-> dADP + H+ + UMP  (cytoplasm)
   Genes: YALI0E31009g
   Note: Reaction curated by previous model reconstruction (iNL895, iYL619_PCP, etc.)

15. nucleoside diphosphate kinase (y000796), EC 2.7.4.6
   ATP + dADP -> ADP + dATP  (cytoplasm)
   Genes: YALI0F09229g
   Note: Reaction included due to orthology with S. cerevisiae gene, added by getModelFromHomology

16. dATP:cytidine 5'-phosphotransferase (y200027), EC 2.7.1.48
   cytidine + dATP <-> CMP + dADP + H+  (cytoplasm)
   Genes: YALI0E31009g
   Note: Reaction curated by previous model reconstruction (iNL895, iYL619_PCP, etc.)

17. dGTP:uridine 5'-phosphotransferase (y200029), EC 2.7.1.48
   dGTP + uridine <-> dGDP + H+ + UMP  (cytoplasm)
   Genes: YALI0E31009g
   Note: Reaction curated by previous model reconstruction (iNL895, iYL619_PCP, etc.)

18. nucleoside diphosphate kinase (y000798), EC 2.7.4.6
   ATP + dGDP -> ADP + dGTP  (cytoplasm)
   Genes: YALI0F09229g
   Note: Reaction included due to orthology with S. cerevisiae gene, added by getModelFromHomology

19. dGTP:cytidine 5'-phosphotransferase (y200030), EC 2.7.1.48
   cytidine + dGTP <-> CMP + dGDP + H+  (cytoplasm)
   Genes: YALI0E31009g
   Note: Reaction curated by previous model reconstruction (iNL895, iYL619_PCP, etc.)

20. dTTP:uridine 5'-phosphotransferase (y200032), EC 2.7.1.48
   dTTP + uridine <-> dTDP + H+ + UMP  (cytoplasm)
   Genes: YALI0E31009g
   Note: Reaction curated by previous model reconstruction (iNL895, iYL619_PCP, etc.)

21. nucleoside diphosphate kinase (y000799), EC 2.7.4.6
   ATP + dTDP -> ADP + dTTP  (cytoplasm)
   Genes: YALI0F09229g
   Note: Reaction included due to orthology with S. cerevisiae gene, added by getModelFromHomology

22. dTTP:cytidine 5'-phosphotransferase (y200031), EC 2.7.1.48
   cytidine + dTTP <-> CMP + dTDP + H+  (cytoplasm)
   Genes: YALI0E31009g
   Note: Reaction curated by previous model reconstruction (iNL895, iYL619_PCP, etc.)

23. dTDP phosphohydrolase (y300074), EC 3.6.1.5
   dTDP + H2O -> dTMP + H+ + phosphate  (cytoplasm)
   Genes: YALI0C19712g
   Note: Reaction included from KEGG

24. dTMP kinase (y000363), EC 2.7.4.9
   ATP + dTMP -> ADP + dTDP  (cytoplasm)
   Genes: YALI0C13354g
   Note: Reaction included due to orthology and bidirectional BLAST with S. cerevisiae gene, added by getModelFromHomology

25. dTTP nucleotidohydrolase (y300075), EC 3.6.1.5
   dTTP + H2O -> dTDP + H+ + phosphate  (cytoplasm)
   Genes: YALI0C19712g
   Note: Reaction included from KEGG

26. dCTP:uridine 5'-phosphotransferase (y200033), EC 2.7.1.48
   dCTP + uridine <-> dCDP + H+ + UMP  (cytoplasm)
   Genes: YALI0E31009g
   Note: Reaction curated by previous model reconstruction (iNL895, iYL619_PCP, etc.)

27. nucleoside diphosphate kinase (y000797), EC 2.7.4.6
   ATP + dCDP -> ADP + dCTP  (cytoplasm)
   Genes: YALI0F09229g
   Note: Reaction included due to orthology with S. cerevisiae gene, added by getModelFromHomology

28. dCTP deaminase (y000327), EC 3.5.4.12
   dCTP + H+ + H2O -> ammonium + dUTP  (cytoplasm)
   Genes: YALI0C23210g
   Note: Reaction included due to orthology and bidirectional BLAST with S. cerevisiae gene, added by getModelFromHomology

29. dUTP diphosphatase (y000364), EC 3.6.1.23
   dUTP + H2O -> diphosphate + dUMP + H+  (cytoplasm)
   Genes: YALI0F19448g
   Note: Reaction included due to orthology with S. cerevisiae gene, added by getModelFromHomology

30. dCMP deaminase (y000326), EC 3.5.4.12
   dCMP + H+ + H2O <-> ammonium + dUMP  (cytoplasm)
   Genes: YALI0C23210g
   Note: Reaction included due to orthology and bidirectional BLAST with S. cerevisiae gene, added by getModelFromHomology

31. thymidylate synthase (y001045), EC 2.1.1.45
   5,10-methylenetetrahydrofolate + dUMP -> dihydrofolic acid + dTMP  (cytoplasm)
   Genes: YALI0C10901g
   Note: Reaction included due to orthology and bidirectional BLAST with S. cerevisiae gene, added by getModelFromHomology

32. uridylate kinase (dUMP) (y001079), EC 2.7.4.14
   ATP + dUMP -> ADP + dUDP  (cytoplasm)
   Genes: YALI0F09339g
   Note: Reaction included due to orthology and bidirectional BLAST with S. cerevisiae gene, added by getModelFromHomology

33. nucleoside diphosphate kinase (y000803), EC 2.7.4.6
   ATP + dUDP <-> ADP + dUTP  (cytoplasm)
   Genes: YALI0F09229g
   Note: Reaction included due to orthology with S. cerevisiae gene, added by getModelFromHomology

34. dUTP:uridine 5'-phosphotransferase (y200034), EC 2.7.1.48
   dUTP + uridine <-> dUDP + H+ + UMP  (cytoplasm)
   Genes: YALI0E31009g
   Note: Reaction curated by previous model reconstruction (iNL895, iYL619_PCP, etc.)

35. dUTP:cytidine 5'-phosphotransferase (y200036), EC 2.7.1.48
   cytidine + dUTP <-> CMP + dUDP + H+  (cytoplasm)
   Genes: YALI0E31009g
   Note: Reaction curated by previous model reconstruction (iNL895, iYL619_PCP, etc.)

36. dCTP:cytidine 5'-phosphotransferase (y200035), EC 2.7.1.48
   cytidine + dCTP <-> CMP + dCDP + H+  (cytoplasm)
   Genes: YALI0E31009g
   Note: Reaction curated by previous model reconstruction (iNL895, iYL619_PCP, etc.)

37. uridine kinase (GTP:uridine) (y001078), EC 2.7.1.48
   GTP + uridine -> GDP + H+ + UMP  (cytoplasm)
   Genes: YALI0E31009g
   Note: Reaction included due to orthology and bidirectional BLAST with S. cerevisiae gene, added by getModelFromHomology

38. uridine hydrolase (y004045), EC 3.2.2.3
   H2O + uridine -> D-ribose + uracil  (cytoplasm)
   Genes: YALI0F03597g
   Evidence: PMID 23670538
   Note: Reaction included due to orthology and bidirectional BLAST with S. cerevisiae gene, added by getModelFromHomology

39. uracil phosphoribosyltransferase (y001074), EC 2.4.2.9
   PRPP + uracil -> diphosphate + UMP  (cytoplasm)
   Genes: YALI0F31273g
   Note: Reaction included due to orthology and bidirectional BLAST with S. cerevisiae gene, added by getModelFromHomology

40. cytidine kinase (GTP) (y000315), EC 2.7.1.48
   cytidine + GTP -> CMP + GDP + H+  (cytoplasm)
   Genes: YALI0E31009g
   Note: Reaction included due to orthology and bidirectional BLAST with S. cerevisiae gene, added by getModelFromHomology

41. cytosine deaminase (y000318), EC 3.5.4.1
   cytosine + H+ + H2O -> ammonium + uracil  (cytoplasm)
   Genes: YALI0F22517g
   Note: Reaction included due to orthology with S. cerevisiae gene, added by getModelFromHomology

42. deoxycytidine deaminase (y000329), EC 3.5.4.5
   deoxycytidine + H+ + H2O -> 2'-deoxyuridine + ammonium  (cytoplasm)
   Genes: YALI0D17072g
   Note: Reaction included due to orthology with S. cerevisiae gene, added by getModelFromHomology

43. dihydoorotic acid dehydrogenase (y000453), EC 1.3.98.1
   (S)-dihydroorotate + fumarate -> orotate + succinate  (cytoplasm)
   Genes: YALI0D18920g
   Evidence: PMID 1409592
   Note: Identified by MENECO to produce biomass components

44. orotate phosphoribosyltransferase (y000820), EC 2.4.2.10
   diphosphate + orotidine 5'-(dihydrogen phosphate) <-> orotate + PRPP  (cytoplasm)
   Genes: YALI0F21527g
   Note: Reaction included due to orthology and bidirectional BLAST with S. cerevisiae gene, added by getModelFromHomology

45. L-allo-threonine dehydrogenase (y000676), EC 1.1.1.381
   L-allothreonine + NADP(+) <-> H+ + L-2-amino-3-oxobutanoate + NADPH  (cytoplasm)
   Genes: YALI0C07414g
   Evidence: PMID 12535615
   Note: Reaction included due to orthology and bidirectional BLAST with S. cerevisiae gene, added by getModelFromHomology

46. L-serine dehydrogenase (y000690), EC 1.1.1.381
   L-serine + NADP(+) -> H+ + L-alpha-formylglycine + NADPH  (cytoplasm)
   Genes: YALI0C07414g
   Evidence: PMID 12535615
   Note: Reaction included due to orthology and bidirectional BLAST with S. cerevisiae gene, added by getModelFromHomology

47. nucleoside diphosphatase (y000788), EC 3.6.1.5
   ADP + H2O -> AMP + H+ + phosphate  (cytoplasm)
   Genes: YALI0C19712g
   Evidence: PMID 10409709
   Note: Reaction included due to orthology and bidirectional BLAST with S. cerevisiae gene, added by getModelFromHomology

48. nucleoside diphosphatase (y000789), EC 3.6.1.5
   GDP + H2O -> GMP + H+ + phosphate  (cytoplasm)
   Genes: YALI0C19712g
   Evidence: PMID 10409709
   Note: Reaction included due to orthology and bidirectional BLAST with S. cerevisiae gene, added by getModelFromHomology

49. nucleoside diphosphatase (y000790), EC 3.6.1.5
   H2O + UDP -> H+ + phosphate + UMP  (cytoplasm)
   Genes: YALI0C19712g
   Evidence: PMID 10409709
   Note: Reaction included due to orthology and bidirectional BLAST with S. cerevisiae gene, added by getModelFromHomology

50. nucleoside diphosphate kinase (y000800), EC 2.7.4.6
   ATP + GDP -> ADP + GTP  (cytoplasm)
   Genes: YALI0F09229g
   Note: Reaction included due to orthology with S. cerevisiae gene, added by getModelFromHomology

51. nucleoside diphosphate kinase (y000802), EC 2.7.4.6
   ATP + dIDP <-> ADP + dITP  (cytoplasm)
   Genes: YALI0F09229g
   Note: Reaction included due to orthology with S. cerevisiae gene, added by getModelFromHomology

52. nucleoside triphosphatase (y000804), EC 3.6.1.5
   GTP + H2O -> GDP + H+ + phosphate  (cytoplasm)
   Genes: YALI0C19712g
   Evidence: PMID 10409709
   Note: Reaction included due to orthology and bidirectional BLAST with S. cerevisiae gene, added by getModelFromHomology

53. nucleoside-diphosphate kinase (ATP:UDP) (y000811), EC 2.7.4.6
   ATP + UDP -> ADP + UTP  (cytoplasm)
   Genes: YALI0F09229g
   Note: Reaction included due to orthology with S. cerevisiae gene, added by getModelFromHomology

54. CTP synthase (glutamine) (y000306), EC 6.3.4.2
   ATP + H2O + L-glutamine + UTP -> ADP + CTP + 2 H+ + L-glutamate + phosphate  (cytoplasm)
   Genes: YALI0B05368g
   Note: Reaction included due to orthology and bidirectional BLAST with S. cerevisiae gene, added by getModelFromHomology

55. nucleoside triphosphatase (y000806), EC 3.6.1.5
   CTP + H2O -> CDP + H+ + phosphate  (cytoplasm)
   Genes: YALI0C19712g
   Note: Reaction included due to orthology and bidirectional BLAST with S. cerevisiae gene, added by getModelFromHomology

56. nucleoside diphosphatase (y000792), EC 3.6.1.5
   CDP + H2O -> CMP + H+ + phosphate  (cytoplasm)
   Genes: YALI0C19712g
   Note: Reaction included due to orthology and bidirectional BLAST with S. cerevisiae gene, added by getModelFromHomology

57. nucleoside diphosphate kinase (y000795), EC 2.7.4.6
   ATP + CDP -> ADP + CTP  (cytoplasm)
   Genes: YALI0F09229g
   Note: Reaction included due to orthology with S. cerevisiae gene, added by getModelFromHomology

58. ribonucleotide reductase (y000976), EC 1.17.4.1
   CDP + TRX1 -> dCDP + H2O + TRX1 disulphide  (cytoplasm)
   Genes: YALI0B03630g or YALI0D03333g or YALI0F31735g

59. CTP synthase (NH3) (y000307), EC 6.3.4.2
   ammonium + ATP + UTP -> ADP + CTP + 2 H+ + phosphate  (cytoplasm)
   Genes: YALI0B05368g
   Note: Reaction included due to orthology and bidirectional BLAST with S. cerevisiae gene, added by getModelFromHomology

60. nucleoside triphosphatase (y000805), EC 3.6.1.5
   H2O + UTP -> H+ + phosphate + UDP  (cytoplasm)
   Genes: YALI0C19712g
   Evidence: PMID 10409709
   Note: Reaction included due to orthology and bidirectional BLAST with S. cerevisiae gene, added by getModelFromHomology

61. UTP:cytidine 5'-phosphotransferase (y200023), EC 2.7.1.48
   cytidine + UTP <-> CMP + H+ + UDP  (cytoplasm)
   Genes: YALI0E31009g
   Note: Reaction curated by previous model reconstruction (iNL895, iYL619_PCP, etc.)

62. Uridine triphosphate pyrophosphohydrolase (y300069), EC 3.6.1.19
   H2O + UTP -> diphosphate + H+ + UMP  (cytoplasm)
   Genes: YALI0B22924g
   Note: Reaction included from KEGG

63. orotidine-5'-phosphate decarboxylase (y000821), EC 4.1.1.23
   H+ + orotidine 5'-(dihydrogen phosphate) -> CO2 + UMP  (cytoplasm)
   Genes: YALI0E26741g
   Note: Identified by MENECO to produce biomass components

64. purine-nucleoside phosphorylase (y000943), EC 2.4.2.1, 2.4.2.28, 3.2.2.3
   nicotinamide ribose + phosphate -> alpha-D-ribose 1-phosphate + H+ + nicotinamide  (cytoplasm)
   Genes: YALI0F03597g and YALI0B13420g and YALI0F30129g
   Evidence: PMID 17482543
   Note: Reaction included due to orthology and bidirectional BLAST with S. cerevisiae gene, added by getModelFromHomology

65. guanosine phosphorylase (y000949), EC 2.4.2.1
   guanosine + phosphate <-> alpha-D-ribose 1-phosphate + guanine  (cytoplasm)
   Genes: YALI0F30129g
   Evidence: PMID 23670538
   Note: Reaction included due to orthology and bidirectional BLAST with S. cerevisiae gene, added by getModelFromHomology

66. inosine phosphorylase (y000951), EC 2.4.2.1
   inosine + phosphate <-> alpha-D-ribose 1-phosphate + hypoxanthine  (cytoplasm)
   Genes: YALI0F30129g
   Evidence: PMID 23670538
   Note: Reaction included due to orthology and bidirectional BLAST with S. cerevisiae gene, added by getModelFromHomology

67. guanosine phosphorylase (y000950), EC 2.4.2.1
   guanosine + phosphate <-> alpha-D-ribose 1-phosphate + guanine  (mitochondrion)
   Genes: YALI0F30129g
   Evidence: PMID 23670538
   Note: Reaction included due to orthology and bidirectional BLAST with S. cerevisiae gene, added by getModelFromHomology

68. ribonucleotide reductase (y000974), EC 1.17.4.1
   ADP + TRX1 -> dADP + H2O + TRX1 disulphide  (cytoplasm)
   Genes: YALI0B03630g or YALI0D03333g or YALI0F31735g

69. ribonucleotide reductase (y000975), EC 1.17.4.1
   ADP + TRX1 -> dADP + H2O + TRX1 disulphide  (nucleus)
   Genes: YALI0B03630g or YALI0D03333g or YALI0F31735g

70. ribonucleotide reductase (y000977), EC 1.17.4.1
   CDP + TRX1 -> dCDP + H2O + TRX1 disulphide  (nucleus)
   Genes: YALI0B03630g or YALI0D03333g or YALI0F31735g

71. ribonucleotide reductase (y000978), EC 1.17.4.1
   GDP + TRX1 -> dGDP + H2O + TRX1 disulphide  (cytoplasm)
   Genes: YALI0B03630g or YALI0D03333g or YALI0F31735g

72. ribonucleotide reductase (y000979), EC 1.17.4.1
   GDP + TRX1 -> dGDP + H2O + TRX1 disulphide  (nucleus)
   Genes: YALI0B03630g or YALI0D03333g or YALI0F31735g

73. UMP kinase (y001073), EC 2.7.4.14
   ATP + UMP -> ADP + UDP  (nucleus)
   Genes: YALI0F09339g
   Note: Reaction included due to orthology and bidirectional BLAST with S. cerevisiae gene, added by getModelFromHomology

74. uridylate kinase (dUMP) (y001080), EC 2.7.4.14
   ATP + dUMP -> ADP + dUDP  (nucleus)
   Genes: YALI0F09339g
   Note: Reaction included due to orthology and bidirectional BLAST with S. cerevisiae gene, added by getModelFromHomology

75. ribonucleotide reductase (y200020), EC 1.17.4.1
   UDP + TRX1 -> dUDP + H2O + TRX1-disulphide  (cytoplasm)
   Genes: YALI0F31735g or (YALI0B03630g and YALI0F01496g)
   Note: Reaction curated by previous model reconstruction (iNL895, iYL619_PCP, etc.)

76. ribonucleotide reductase (y200021), EC 1.17.4.1
   UDP [nucleus] + TRX1 [nucleus] -> dUDP [nucleus] + H2O [cytoplasm] + TRX1-disulphide [nucleus]
   Genes: YALI0F31735g or (YALI0B03630g and YALI0F01496g)
   Note: Reaction curated by previous model reconstruction (iNL895, iYL619_PCP, etc.)

77. ATP:cytidine 5'-phosphotransferase (y200022), EC 2.7.1.48
   ATP + cytidine <-> ADP + CMP + H+  (cytoplasm)
   Genes: YALI0E31009g
   Note: Reaction curated by previous model reconstruction (iNL895, iYL619_PCP, etc.)

Genes: YALI0C23969g, YALI0D07370g, YALI0E09493g, YALI0B22066g, YALI0B05368g, YALI0D17072g, YALI0E31009g, YALI0F22517g, YALI0C23210g, YALI0F22781g, YALI0C13354g, YALI0F19448g, YALI0D18920g, YALI0C07414g, YALI0C19712g, YALI0F09229g, YALI0F21527g, YALI0E26741g, YALI0F03597g, YALI0B13420g, YALI0F30129g, YALI0B03630g, YALI0D03333g, YALI0F31735g, YALI0C10901g, YALI0F09339g, YALI0F31273g, YALI0F01496g, YALI0B22924g